peptidoglycan maturation (meso-diaminopimelate containing) in an organism or community that the file does not name
Subsystem of filtered-Reactions.tbl (DriesClose/Validation-PaRMMoSaHN), a genome-scale metabolic model of an organism or community that the file does not name. It holds 5 reactions and 5 genes.

- H2O + two linked disacharide pentapeptide murein units (uncrosslinked, middle of chain) <-> D-Alanine + two linked disacharide pentapeptide and tetrapeptide murein units (uncrosslinked, middle of chain) in the cytosol. murein D,D-carboxypeptidase (murein5p5p) (periplasm) (EC 3.4.16.4), encoded by MAHDIM_02345 or MAHDIM_02560 or MAHDIM_02990 or MAHDIM_05080 or MAHDIM_12030.
- D-Alanine + two disacharide linked murein units, tetrapeptide corsslinked tetrapeptide (A2pm->D-ala) (middle of chain) -> H2O + two disacharide linked murein units, pentapeptide crosslinked tetrapeptide (A2pm->D-ala) (middle of chain) in the cytosol. murein D,D-carboxypeptidase (murein5px4p) (periplasm) (EC 3.4.16.4), encoded by MAHDIM_02345 or MAHDIM_02560 or MAHDIM_02990 or MAHDIM_05080 or MAHDIM_12030.
- D-Alanine + three disacharide linked murein units (tetrapeptide crosslinked tetrapeptide (A2pm->D-ala) & tetrapeptide corsslinked tetrapeptide (A2pm->D-ala)) (middle of chain) -> H2O + three disacharide linked murein units (pentapeptide crosslinked tetrapeptide (A2pm->D-ala) tetrapeptide corsslinked tetrapeptide (A2pm->D-ala)) (middle of chain) in the cytosol. murein D,D-carboxypeptidase (murein5px4px4p) (periplasm) (EC 3.4.16.4), encoded by MAHDIM_02345 or MAHDIM_02560 or MAHDIM_02990 or MAHDIM_05080 or MAHDIM_12030.
- H2O + two linked disacharide pentapeptide and tetrapeptide murein units (uncrosslinked, middle of chain) <-> D-Alanine + two linked disacharide tetrapeptide murein units (uncrosslinked, middle of chain) in the cytosol. murein D,D-carboxypeptidase (murein5p4p) (periplasm) (EC 3.4.16.4), encoded by MAHDIM_02345 or MAHDIM_02560 or MAHDIM_02990 or MAHDIM_05080 or MAHDIM_12030.
- H2O + two linked disacharide pentapeptide and tripeptide murein units (uncrosslinked, middle of chain) <-> D-Alanine + two linked disacharide tetrapeptide and tripeptide murein units (uncrosslinked, middle of chain) in the cytosol. murein D,D-carboxypeptidase (murein5p3p) (periplasm) (EC 3.4.16.4), encoded by MAHDIM_02345 or MAHDIM_02560 or MAHDIM_02990 or MAHDIM_05080 or MAHDIM_12030.

Genes: MAHDIM_02345, MAHDIM_02560, MAHDIM_02990, MAHDIM_05080, MAHDIM_12030